One subsystem of bin1.mdl (vicru93/Community-scale-metabolic-modelling-in-AD), a genome-scale metabolic model of an organism or community that the file does not name: 39 reactions and 31 genes.
The model file names no subsystems; reactions are grouped by the subsystem or pathway that their identifiers have in BiGG, VMH, KEGG or MetaCyc, so a group may be only a fragment of its pathway.

1. (3R)-3-Hydroxybutanoyl-[acyl-carrier-protein] hydro-lyase, EC 2.3.1.85, 4.2.1.61, 4.2.1.59, 2.3.1.86, 4.2.1.58
   (R)-3-Hydroxyoctanoyl-[acyl-carrier protein] <=> H2O + (2E)-Octenoyl-[acp]  (cytosol)
   Genes: Desemzia_incerta.CDS.970_mRNA and Desemzia_incerta.CDS.970

2. Octanoyl-[acyl-carrier protein]:malonyl-CoA C-acyltransferase(decarboxylating, oxoacyl- and enoyl-reducing), EC 2.3.1.86, 1.3.1.9
   NADH + H+ + (2E)-Octenoyl-[acp] => NAD + Octanoyl-ACP  (cytosol)
   Genes: Desemzia_incerta.CDS.965 or Desemzia_incerta.CDS.2037

3. fatty-acyl-ACP hydrolase, EC 3.1.2.-, 3.1.2.14
   H2O + Octanoyl-ACP => H+ + octanoate + ACP  (cytosol)
   Genes: Desemzia_incerta.CDS.1592_mRNA and Desemzia_incerta.CDS.1592

4. [Acyl-carrier-protein] acetyltransferase
   CoA + H+ + hexadecanoyl-acp <=> Palmitoyl-CoA + ACP  (cytosol)
   Genes: Desemzia_incerta.CDS.966 and Desemzia_incerta.CDS.966_mRNA

5. Malonyl-CoA:[acyl-carrier-protein] S-malonyltransferase, EC 2.3.1.85, 2.3.1.86, 2.3.1.39
   H+ + Malonyl-CoA + ACP <=> CoA + Malonyl-acyl-carrierprotein-  (cytosol)
   Genes: Desemzia_incerta.CDS.964_mRNA and Desemzia_incerta.CDS.269_mRNA and Desemzia_incerta.CDS.966 and Desemzia_incerta.CDS.966_mRNA and Desemzia_incerta.CDS.964 and Desemzia_incerta.CDS.269

6. butyryl-[acyl-carrier protein]:malonyl-[acyl-carrier-protein] C-acyltransferase (decarboxylating), EC 2.3.1.180, 2.3.1.85, 2.3.1.41, 2.3.1.179, 2.3.1.86
   Butyryl-ACP + Malonyl-acyl-carrierprotein- => CO2 + 3-Oxohexanoyl-[acp] + ACP  (cytosol)
   Genes: (Desemzia_incerta.CDS.1647 and Desemzia_incerta.CDS.1760 and Desemzia_incerta.CDS.963 and Desemzia_incerta.CDS.1760_mRNA and Desemzia_incerta.CDS.1647_mRNA and Desemzia_incerta.CDS.963_mRNA) or (Desemzia_incerta.CDS.968 and Desemzia_incerta.CDS.968_mRNA)

7. (3R)-3-Hydroxyhexanoyl-[acyl-carrier-protein]:NADP+ oxidoreductase, EC 1.1.1.100, 2.3.1.86, 2.3.1.85
   NADP + D-3-Hydroxyhexanoyl-[acp] <=> NADPH + 3-Oxohexanoyl-[acp]  (cytosol)
   Genes: Desemzia_incerta.CDS.967

8. acetyl-CoA:[acyl-carrier-protein] S-acetyltransferase, EC 2.3.1.180, 2.3.1.85, 2.3.1.179, 2.3.1.38, 2.3.1.86
   Acetyl-CoA + ACP <=> CoA + Acetyl-ACP  (cytosol)
   Genes: Desemzia_incerta.CDS.964 and Desemzia_incerta.CDS.269 and Desemzia_incerta.CDS.964_mRNA and Desemzia_incerta.CDS.269_mRNA

9. Acyl-[acyl-carrier-protein]:malonyl-[acyl-carrier-protein] C-acyltransferase (decarboxylating), EC 2.3.1.180, 2.3.1.85, 2.3.1.41, 2.3.1.179, 2.3.1.86
   Malonyl-acyl-carrierprotein- + Acetyl-ACP => CO2 + Acetoacetyl-ACP + ACP  (cytosol)
   Genes: (Desemzia_incerta.CDS.1647 and Desemzia_incerta.CDS.1760 and Desemzia_incerta.CDS.963 and Desemzia_incerta.CDS.1760_mRNA and Desemzia_incerta.CDS.1647_mRNA and Desemzia_incerta.CDS.963_mRNA) or (Desemzia_incerta.CDS.968 and Desemzia_incerta.CDS.968_mRNA)

10. (3R)-3-Hydroxybutanoyl-[acyl-carrier protein]:NADP+ oxidoreductase, EC 1.1.1.100, 2.3.1.86, 2.3.1.85
   NADP + (R)-3-Hydroxybutanoyl-[acyl-carrier protein] <=> NADPH + Acetoacetyl-ACP  (cytosol)
   Genes: Desemzia_incerta.CDS.967

11. hexanoyl-[acyl-carrier protein]:malonyl-[acyl-carrier-protein] C-acyltransferase (decarboxylating), EC 2.3.1.180, 2.3.1.85, 2.3.1.41, 2.3.1.179, 2.3.1.86
   H+ + Hexanoyl-ACP + Malonyl-acyl-carrierprotein- => CO2 + 3-oxooctanoyl-acp + ACP  (cytosol)
   Genes: (Desemzia_incerta.CDS.1647 and Desemzia_incerta.CDS.1760 and Desemzia_incerta.CDS.963 and Desemzia_incerta.CDS.1760_mRNA and Desemzia_incerta.CDS.1647_mRNA and Desemzia_incerta.CDS.963_mRNA) or (Desemzia_incerta.CDS.968 and Desemzia_incerta.CDS.968_mRNA)

12. (3R)-3-Hydroxyoctanoyl-[acyl-carrier-protein]:NADP+ oxidoreductase, EC 1.1.1.100, 2.3.1.86, 2.3.1.85
   NADP + (R)-3-Hydroxyoctanoyl-[acyl-carrier protein] <=> NADPH + H+ + 3-oxooctanoyl-acp  (cytosol)
   Genes: Desemzia_incerta.CDS.967

13. FabH, EC 2.3.1.180
   Acetyl-CoA + Malonyl-acyl-carrierprotein- => CoA + CO2 + Acetoacetyl-ACP  (cytosol)
   Genes: Desemzia_incerta.CDS.1647 and Desemzia_incerta.CDS.1760 and Desemzia_incerta.CDS.963

14. Decanoyl-[acyl-carrier protein]:malonyl-[acyl-carrier-protein] C-acyltransferase (decarboxylating), EC 2.3.1.180, 2.3.1.85, 2.3.1.41, 2.3.1.179, 2.3.1.86
   Decanoyl-ACP + Malonyl-acyl-carrierprotein- => CO2 + 3-oxododecanoyl-acp + ACP  (cytosol)
   Genes: (Desemzia_incerta.CDS.1647 and Desemzia_incerta.CDS.1760 and Desemzia_incerta.CDS.963 and Desemzia_incerta.CDS.1760_mRNA and Desemzia_incerta.CDS.1647_mRNA and Desemzia_incerta.CDS.963_mRNA) or (Desemzia_incerta.CDS.968 and Desemzia_incerta.CDS.968_mRNA)

15. (3R)-3-Hydroxydodecanoyl-[acyl-carrier-protein]:NADP+ oxidoreductase, EC 1.1.1.100, 2.3.1.86, 2.3.1.85
   NADP + D-3-Hydroxydodecanoyl-[acp] <=> NADPH + 3-oxododecanoyl-acp  (cytosol)
   Genes: Desemzia_incerta.CDS.967

16. dodecanoyl-[acyl-carrier-protein]:malonyl-[acyl-carrier-protein] C-acyltransferase (decarboxylating), EC 2.3.1.180, 2.3.1.85, 2.3.1.41, 2.3.1.179, 2.3.1.86
   Dodecanoyl-ACP + Malonyl-acyl-carrierprotein- => CO2 + 3-oxotetradecanoyl-acp + ACP  (cytosol)
   Genes: (Desemzia_incerta.CDS.1647 and Desemzia_incerta.CDS.1760 and Desemzia_incerta.CDS.963 and Desemzia_incerta.CDS.1760_mRNA and Desemzia_incerta.CDS.1647_mRNA and Desemzia_incerta.CDS.963_mRNA) or (Desemzia_incerta.CDS.968 and Desemzia_incerta.CDS.968_mRNA)

17. (3R)-3-Hydroxytetradecanoyl-[acyl-carrier-protein]:NADP+ oxidoreductase, EC 1.1.1.100, 2.3.1.86, 2.3.1.85
   NADP + HMA <=> NADPH + 3-oxotetradecanoyl-acp  (cytosol)
   Genes: Desemzia_incerta.CDS.967

18. Tetradecanoyl-[acyl-carrier protein]:malonyl-[acyl-carrier-protein] C-acyltransferase (decarboxylating), EC 2.3.1.180, 2.3.1.85, 2.3.1.41, 2.3.1.179, 2.3.1.86
   Myristoyl-ACP + Malonyl-acyl-carrierprotein- => CO2 + 3-oxohexadecanoyl-acp + ACP  (cytosol)
   Genes: (Desemzia_incerta.CDS.1647 and Desemzia_incerta.CDS.1760 and Desemzia_incerta.CDS.963 and Desemzia_incerta.CDS.1760_mRNA and Desemzia_incerta.CDS.1647_mRNA and Desemzia_incerta.CDS.963_mRNA) or (Desemzia_incerta.CDS.968 and Desemzia_incerta.CDS.968_mRNA)

19. (3R)-3-Hydroxypalmitoyl-[acyl-carrier-protein]:NADP+ oxidoreductase, EC 1.1.1.100, 2.3.1.86, 2.3.1.85
   NADP + R-3-hydroxypalmitoyl-acyl-carrierprotein- <=> NADPH + 3-oxohexadecanoyl-acp  (cytosol)
   Genes: Desemzia_incerta.CDS.967

20. Octanoyl-[acyl-carrier protein]:malonyl-[acyl-carrier-protein] C-acyltransferase (decarboxylating), EC 2.3.1.180, 2.3.1.85, 2.3.1.41, 2.3.1.179, 2.3.1.86
   Octanoyl-ACP + Malonyl-acyl-carrierprotein- => CO2 + 3-oxodecanoyl-acp + ACP  (cytosol)
   Genes: (Desemzia_incerta.CDS.1647 and Desemzia_incerta.CDS.1760 and Desemzia_incerta.CDS.963 and Desemzia_incerta.CDS.1760_mRNA and Desemzia_incerta.CDS.1647_mRNA and Desemzia_incerta.CDS.963_mRNA) or (Desemzia_incerta.CDS.968 and Desemzia_incerta.CDS.968_mRNA)

21. (3R)-3-Hydroxydecanoyl-[acyl-carrier-protein]:NADP+ oxidoreductase, EC 1.1.1.100, 2.3.1.86, 2.3.1.85
   NADP + (R)-3-Hydroxydecanoyl-[acyl-carrier protein] <=> NADPH + H+ + 3-oxodecanoyl-acp  (cytosol)
   Genes: Desemzia_incerta.CDS.967

22. biotin-carboxyl-carrier-protein:carbon-dioxide ligase (ADP-forming), EC 6.3.4.14
   ATP + H2CO3 + Holo-[carboxylase] => ADP + Phosphate + H+ + Carboxybiotin-carboxyl-carrier protein  (cytosol)
   Genes: Desemzia_incerta.CDS.969 and Desemzia_incerta.CDS.971 and Desemzia_incerta.CDS.971_mRNA and Desemzia_incerta.CDS.969_mRNA

23. (3R)-3-Hydroxybutanoyl-[acyl-carrier-protein] hydro-lyase, EC 4.2.1.58
   (R)-3-Hydroxybutanoyl-[acyl-carrier protein] <=> H2O + But-2-enoyl-[acyl-carrier protein]  (cytosol)
   Genes: Desemzia_incerta.CDS.970_mRNA and Desemzia_incerta.CDS.970

24. Butyryl-[acyl-carrier protein]:malonyl-CoA C-acyltransferase(decarboxylating, oxoacyl- and enoyl-reducing), EC 2.3.1.86, 1.3.1.9
   NADH + 2 H+ + But-2-enoyl-[acyl-carrier protein] => NAD + Butyryl-ACP  (cytosol)
   Genes: Desemzia_incerta.CDS.965 or Desemzia_incerta.CDS.2037

25. (3R)-3-Hydroxypalmitoyl-[acyl-carrier-protein] hydro-lyase, EC 4.2.1.59, 2.3.1.86, 2.3.1.85, 4.2.1.61
   HMA <=> H2O + (2E)-Tetradecenoyl-[acp]  (cytosol)
   Genes: Desemzia_incerta.CDS.970_mRNA and Desemzia_incerta.CDS.970

26. Tetradecanoyl-[acyl-carrier protein]:malonyl-CoA C-acyltransferase(decarboxylating, oxoacyl- and enoyl-reducing), EC 2.3.1.86, 1.3.1.9
   NADH + 2 H+ + (2E)-Tetradecenoyl-[acp] => NAD + Myristoyl-ACP  (cytosol)
   Genes: Desemzia_incerta.CDS.965 or Desemzia_incerta.CDS.2037

27. (3R)-3-Hydroxybutanoyl-[acyl-carrier-protein] hydro-lyase, EC 4.2.1.59, 2.3.1.86, 4.2.1.58, 2.3.1.85
   D-3-Hydroxyhexanoyl-[acp] <=> H2O + (2E)-Hexenoyl-[acp]  (cytosol)
   Genes: Desemzia_incerta.CDS.970_mRNA and Desemzia_incerta.CDS.970

28. Hexanoyl-[acyl-carrier protein]:malonyl-CoA C-acyltransferase(decarboxylating, oxoacyl- and enoyl-reducing), EC 2.3.1.86, 1.3.1.9
   NADH + H+ + (2E)-Hexenoyl-[acp] => NAD + Hexanoyl-ACP  (cytosol)
   Genes: Desemzia_incerta.CDS.965 or Desemzia_incerta.CDS.2037

29. (3R)-3-Hydroxybutanoyl-[acyl-carrier-protein] hydro-lyase, EC 4.2.1.60, 2.3.1.85, 4.2.1.61, 4.2.1.59, 2.3.1.86, 4.2.1.58
   D-3-Hydroxydodecanoyl-[acp] <=> H2O + (2E)-Dodecenoyl-[acp]  (cytosol)
   Genes: Desemzia_incerta.CDS.970_mRNA and Desemzia_incerta.CDS.970

30. Dodecanoyl-[acyl-carrier protein]:malonyl-CoA C-acyltransferase(decarboxylating, oxoacyl- and enoyl-reducing), EC 2.3.1.86, 1.3.1.9
   NADH + 2 H+ + (2E)-Dodecenoyl-[acp] => NAD + Dodecanoyl-ACP  (cytosol)
   Genes: Desemzia_incerta.CDS.965 or Desemzia_incerta.CDS.2037

31. Dodecanoyl-[acyl-carrier-protein] hydrolase, EC 3.1.2.14, 3.1.2.21
   H2O + Dodecanoyl-ACP => H+ + ddca + ACP  (cytosol)
   Genes: Desemzia_incerta.CDS.1592_mRNA and Desemzia_incerta.CDS.1592

32. Acetyl-CoA:carbon-dioxide ligase (ADP-forming), EC 6.4.1.2
   ATP + Acetyl-CoA + H2CO3 => ADP + Phosphate + H+ + Malonyl-CoA  (cytosol)
   Genes: (Desemzia_incerta.CDS.973 and Desemzia_incerta.CDS.973_mRNA) or (Desemzia_incerta.CDS.972_mRNA and Desemzia_incerta.CDS.972)

33. (3R)-3-Hydroxypalmitoyl-[acyl-carrier-protein] hydro-lyase, EC 2.3.1.86, 2.3.1.85, 4.2.1.61
   R-3-hydroxypalmitoyl-acyl-carrierprotein- <=> H2O + (2E)-Hexadecenoyl-[acp]  (cytosol)
   Genes: Desemzia_incerta.CDS.970_mRNA and Desemzia_incerta.CDS.970

34. Hexadecanoyl-[acyl-carrier protein]:malonyl-CoA C-acyltransferase(decarboxylating, oxoacyl- and enoyl-reducing), EC 2.3.1.86, 1.3.1.9
   NADH + H+ + (2E)-Hexadecenoyl-[acp] => NAD + hexadecanoyl-acp  (cytosol)
   Genes: Desemzia_incerta.CDS.965 or Desemzia_incerta.CDS.2037

35. Oleoyl-[acyl-carrier-protein] hydrolase, EC 3.1.2.14, 2.3.1.85
   H2O + hexadecanoyl-acp => Palmitate + ACP  (cytosol)
   Genes: Desemzia_incerta.CDS.1592_mRNA and Desemzia_incerta.CDS.1592

36. Palmitate:CoA ligase (AMP-forming), EC 6.2.1.3
   ATP + CoA + Palmitate => PPi + AMP + H+ + Palmitoyl-CoA  (cytosol)
   Genes: Desemzia_incerta.CDS.905 and Desemzia_incerta.CDS.905_mRNA

37. (3R)-3-Hydroxybutanoyl-[acyl-carrier-protein] hydro-lyase, EC 4.2.1.60, 2.3.1.85, 4.2.1.61, 2.3.1.86, 4.2.1.58
   (R)-3-Hydroxydecanoyl-[acyl-carrier protein] <=> H2O + H+ + (2E)-Decenoyl-[acp]  (cytosol)
   Genes: Desemzia_incerta.CDS.970_mRNA and Desemzia_incerta.CDS.970

38. Decanoyl-[acyl-carrier protein]:malonyl-CoA C-acyltransferase(decarboxylating, oxoacyl- and enoyl-reducing), EC 2.3.1.86, 1.3.1.9
   NADH + 2 H+ + (2E)-Decenoyl-[acp] => NAD + Decanoyl-ACP  (cytosol)
   Genes: Desemzia_incerta.CDS.965 or Desemzia_incerta.CDS.2037

39. fatty-acyl-ACP hydrolase, EC 3.1.2.-, 3.1.2.14
   H2O + Decanoyl-ACP => H+ + Decanoate + ACP  (cytosol)
   Genes: Desemzia_incerta.CDS.1592_mRNA and Desemzia_incerta.CDS.1592

Subsystem: Fatty acid biosynthesis